L-histidine biosynthesis in an organism or community that the file does not name
Subsystem of ecoli_k12_genome (kshitijtandon/fisabio-gapseq-workshop), a genome-scale metabolic model of an organism or community that the file does not name. It holds 11 reactions and 8 genes.

1. 1-(5-phospho-D-ribosyl)-ATP:diphosphate phospho-alpha-D-ribosyl-transferase (rxn00789_c0), EC 2.4.2.17
   ATP + PRPP => PPi + H+ + Phosphoribosyl-ATP  (cytosol)
   Genes: NP_416523.1
   KEGG R01071; MetaNetX MNXR96132

2. Phosphoribosyl-ATP pyrophosphohydrolase (rxn02834_c0), EC 3.6.1.31
   H2O + Phosphoribosyl-ATP => PPi + 2 H+ + Phosphoribosyl-AMP  (cytosol)
   Genes: NP_416530.1
   KEGG R04035; MetaNetX MNXR103155

3. 1-(5-phospho-D-ribosyl)-AMP 1,6-hydrolase (rxn02835_c0), EC 3.5.4.19
   H2O + Phosphoribosyl-AMP <=> phosphoribosylformiminoaicar-phosphate  (cytosol)
   Genes: NP_416530.1
   KEGG R04037; MetaNetX MNXR103154

4. N-(5'-Phospho-D-ribosylformimino)-5-amino-1- (5''-phospho-D-ribosyl)-4-imidazolecarboxamide ketol-isomerase (rxn03175_c0), EC 5.3.1.16
   H+ + phosphoribosylformiminoaicar-phosphate <=> phosphoribulosylformimino-AICAR-phosphate  (cytosol)
   Genes: NP_416528.2
   KEGG R04640; MetaNetX MNXR103169

5. Imidazole-glycerol-3-phosphate synthase (rxn03135_c0), EC 4.3.2.10
   2 H+ + L-Glutamate + D-erythro-imidazol-glycerol-phosphate + AICAR <=> L-Glutamine + phosphoribulosylformimino-AICAR-phosphate  (cytosol)
   Genes: NP_416527.1 and NP_416529.1
   KEGG R04558; MetaNetX MNXR100811

6. L-Histidinol-phosphate phosphohydrolase (rxn02160_c0), EC 3.1.3.15
   H2O + L-histidinol-phosphate => Phosphate + L-Histidinol  (cytosol)
   Genes: NP_416526.4
   KEGG R03013; MetaNetX MNXR100642

7. L-Histidinol:NAD+ oxidoreductase (rxn00859_c0), EC 1.1.1.23
   H2O + 2 NAD + L-Histidinol => 3 H+ + 2 NADH + L-Histidine  (cytosol)
   Genes: NP_416524.1
   KEGG R01158; MetaNetX MNXR100587

8. L-Histidinol:NAD+ oxidoreductase (rxn02159_c0), EC 1.1.1.23
   NAD + L-Histidinol <=> H+ + NADH + L-Histidinal  (cytosol)
   Genes: NP_416524.1
   KEGG R03012; MetaNetX MNXR107887

9. L-Histidinal:NAD+ oxidoreductase (rxn00863_c0), EC 1.1.1.23
   H2O + NAD + L-Histidinal => 2 H+ + NADH + L-Histidine  (cytosol)
   Genes: NP_416524.1
   KEGG R01163; MetaNetX MNXR106847

10. 5-Amino-2-oxopentanoate:2-oxoglutarate aminotransferase (rxn02320_c0), EC 2.6.1.9
   2-Oxoglutarate + L-histidinol-phosphate <=> L-Glutamate + imidazole acetol-phosphate  (cytosol)
   Genes: NP_416525.1
   KEGG R03243; MetaNetX MNXR95852

11. D-erythro-1-(Imidazol-4-yl)glycerol 3-phosphate hydro-lyase (rxn02473_c0), EC 4.2.1.19
   D-erythro-imidazol-glycerol-phosphate => H2O + imidazole acetol-phosphate  (cytosol)
   Genes: NP_416526.4
   KEGG R03457; MetaNetX MNXR100813